One subsystem of SRR9220697.asm1 (Gibbons-Lab/2021_microbiome_course_data), a genome-scale metabolic model of an organism or community that the file does not name: 4 reactions and 4 genes.
The model file names no subsystems; reactions are grouped by the subsystem or pathway that their identifiers have in BiGG, VMH, KEGG or MetaCyc, so a group may be only a fragment of its pathway.

reaction | equation | compartment | EC | gene rule | PMID
1,3-propanediol dehydrogenase | 3-Hydroxypropanal + H+ + NADH <-> 1,3-Propanediol + NAD+ | cytosol | 1.1.1.202 | k141_3_5 | -
Glycerol-3-phosphate dehydrogenase (FAD) | FAD + Glycerol 3-phosphate <-> Dihydroxyacetone phosphate + FADH2 | cytosol | 1.1.5.3, 1.1.99.5 | k141_5_68 | -
Inositol 2-dehydrogenase | Myo-Inositol + NAD+ -> 2-Inosose + H+ + NADH | cytosol | 1.1.1.18 | k141_22_4 | -
Pyruvate,phosphate dikinase. | ATP + Phosphate + Pyruvate -> AMP + H+ + Phosphoenolpyruvate + Diphosphate | cytosol | 2.7.9.1 | k141_11_47 | -

Genes: k141_3_5, k141_5_68, k141_22_4, k141_11_47

Subsystem: Central Metabolism